# Cardiolipin Biosynthesis CL(10:0/16:1(9Z)/23:1(11Z)/23:1(11Z)) (SMP0004813, PW005611)

Organism: Saccharomyces cerevisiae
Category: Metabolic

## Description
The biosynthesis of cardiolipin (CL) begins in the endoplasmic reticulum. Glycerone phosphate interacts with an NADPH resulting in the release of NADP and glycerol 3-phosphate. Glycerol 3-phosphate reacts with glycerol-3-phosphate O-acyltransferase resulting in the release of 1-acyl-sn-glycerol 3-phosphate (lysophosphatidic acid or LysoPA). The resulting compound reacts with an acyl-CoA via lysophosphatidate acyltransferase, resulting in the release of a phosphatidic acid (PA or 1,2-diacyl-sn-glycerol 3-phosphate). Phosphatidic acid is transported to the mitochondrial outer membrane. Once in, it gets transported into the mitochondrial inner membrane. The phosphatidic acid reacts with cytidine triphosphate through a phosphatidate cytidyltransferase resulting in the release of a CDP-diacylglycerol (CDP-DG). The resulting compound reacts with a glycerol 3-phosphate through a CDP-diacylglycerol-glycerol-3-phosphate 3-phosphatidyltransferase resulting in the release of cytidine monophosphate and phosphatidylglycerophosphate (PGP). PGP reacts with phosphatidylglycerophosphatase GEP4 resulting in the release of phosphatidylglycerol (PG). PG reacts with a CDP-DG through a cardiolipin synthase resulting in the release of CL and cytidine monophosphate. Cardiolipin remodelling begins with the removal of an acyl chain to form 1-monolysocardiolipin (1-MLCL) via the lipase Cld1p. This is followed by the enzyme Taz1p transferring an acyl chain from a phospholipid (e.g. phosphatidylcholine) to reform cardiolipin.

## Proteins
Glycerol-3-phosphate O-acyltransferase 2 (GPT2, P36148); Glycerol-3-phosphate O-acyltransferase 1 (SCT1, P32784); acyl-CoA:lyso-phospholipid acyltransferase (ALE1, Q08548); Probable 1-acyl-sn-glycerol-3-phosphate acyltransferase (SLC1, P33333); Lipase 4 (TGL4, P36165); Lysophosphatidic acid:oleoyl-CoA acyltransferase 1 (LOA1, Q06508); Lipase 5 (TGL5, Q12043); CDP-diacylglycerol--glycerol-3-phosphate 3-phosphatidyltransferase (PGS1, P25578); Phosphatidate cytidylyltransferase, mitochondrial (TAM41, P53230); Phosphatidylglycerophosphatase GEP4, mitochondrial (GEP4, P38812); Protein UPS1, mitochondrial (UPS1, Q05776); Mitochondrial distribution and morphology protein 34 (MDM34, P53083); Phosphatidate cytidylyltransferase (CDS1, P38221); Mitochondrial distribution and morphology protein 35 (MDM35, O60200); Maintenance of mitochondrial morphology protein 1 (MMM1, P41800); Mitochondrial distribution and morphology protein 10 (MDM10, P18409); Mitochondrial distribution and morphology protein 12 (MDM12, Q92328); Cardiolipin synthase (CMP-forming) (CRD1, Q07560); lipase Cldp1 (CENPK1137D_3078, N1P9W4); transacylase Taz1p (CENPK1137D_1833, N1NWI7)

## Metabolites
(2E)-Hexadecenoyl-CoA; 1-MLCL(0:0/16:0/16:0/16:0); 1-palmitoylglycerol 3-phosphate; 2-MLCL(16:0/16:0/16:0/0:0); CDP-DG(10:0/16:1(9Z)); CDP-DG(23:1(11Z)/23:1(11Z)); CL(10:0/16:1(9Z)/23:1(11Z)/23:1(11Z)); Coenzyme A; Cytidine monophosphate; Cytidine triphosphate; Glycerol 3-phosphate; Glycerone phosphate; Hydrogen Ion; NADP; NADPH; PA(10:0/16:1(9Z)); PG(16:0/16:0); PGP(16:0/16:0); Palmityl-CoA; Phosphate; Pyrophosphate; Water

## Reactions and transport
1. Hydrogen Ion + Glycerone phosphate + NADPH => NADP + Glycerol 3-phosphate
2. (2E)-Hexadecenoyl-CoA + Glycerol 3-phosphate => Coenzyme A + 1-palmitoylglycerol 3-phosphate; catalysed by Glycerol-3-phosphate O-acyltransferase (GPT2, SCT1)
3. Palmityl-CoA + 1-palmitoylglycerol 3-phosphate => Coenzyme A + PA(10:0/16:1(9Z)); catalysed by oleoyl-CoA: lysophosphatidate acyltransferase (LOA1, ALE1, TGL4, SLC1, TGL5)
4. Transport: PA(10:0/16:1(9Z)) [Mitochondrial Outer Membrane] => PA(10:0/16:1(9Z)) [Inner Membrane]; transporter: Ups1/Mdm35p heterodimer (UPS1, MDM35)
5. Transport: PA(10:0/16:1(9Z)) [Endoplasmic Reticulum] => PA(10:0/16:1(9Z)) [Mitochondrial Outer Membrane]; transporter: ERMES COMPLEX (MMM1, MDM12, MDM10, MDM34)
6. PA(10:0/16:1(9Z)) + Cytidine triphosphate + Hydrogen Ion => CDP-DG(10:0/16:1(9Z)) + Pyrophosphate; catalysed by Phosphatidate cytidylyltransferase (CDS1, TAM41); EC 2.7.7.41
7. CDP-DG(10:0/16:1(9Z)) + Glycerol 3-phosphate => Cytidine monophosphate + PGP(16:0/16:0) + Hydrogen Ion; catalysed by CDP-diacylglycerol--glycerol-3-phosphate 3-phosphatidyltransferase (PGS1); EC 2.7.8.5
8. Water + PGP(16:0/16:0) => PG(16:0/16:0) + Phosphate; catalysed by Phosphatidylglycerophosphatase GEP4, mitochondrial (GEP4); EC 3.1.3.27
9. PG(16:0/16:0) + CDP-DG(23:1(11Z)/23:1(11Z)) => Cytidine monophosphate + CL(10:0/16:1(9Z)/23:1(11Z)/23:1(11Z)) + Hydrogen Ion; catalysed by Cardiolipin synthase (CMP-forming) (CRD1); EC 2.7.8.41
10. CL(10:0/16:1(9Z)/23:1(11Z)/23:1(11Z)) => CL(10:0/16:1(9Z)/23:1(11Z)/23:1(11Z)) (the change is not specified)
11. CL(10:0/16:1(9Z)/23:1(11Z)/23:1(11Z)) => 1-MLCL(0:0/16:0/16:0/16:0); catalysed by lipase Cldp1 (CENPK1137D_3078)
12. 1-MLCL(0:0/16:0/16:0/16:0) => 2-MLCL(16:0/16:0/16:0/0:0)
13. 2-MLCL(16:0/16:0/16:0/0:0) => 2-MLCL(16:0/16:0/16:0/0:0) (the change is not specified)
14. 2-MLCL(16:0/16:0/16:0/0:0) => CL(10:0/16:1(9Z)/23:1(11Z)/23:1(11Z)); catalysed by transacylase Taz1p (CENPK1137D_1833)